AGORA2 Streptococcus pneumoniae GA58771: Phenylalanine metabolism
Organism: Streptococcus pneumoniae GA58771
11 reactions and 12 genes.

1. 3-deoxy-D-arabino-heptulosonate 7-phosphate synthetase (DDPA), EC 4.1.2.15
   D-Erythrose 4-phosphate + H2O + Phosphoenolpyruvate -> 2-Dehydro-3-deoxy-D-arabino-heptonate 7-phosphate + phosphate  (cytosol)
   Genes: unknown gene and (CN44_RS10095 or CN44_RS10090) and unknown gene

2. 3-dehydroquinate synthase (DHQS), EC 4.2.3.4
   2-Dehydro-3-deoxy-D-arabino-heptonate 7-phosphate -> 3-Dehydroquinate + phosphate  (cytosol)
   Genes: CN44_RS07210

3. 3-dehydroquinate dehydratase, irreversible (DHQTi), EC 4.2.1.10
   3-Dehydroquinate -> 3-Dehydroshikimate + H2O  (cytosol)
   Genes: CN44_RS07200

4. shikimate dehydrogenase (SHK3Dr), EC 1.1.1.25
   3-Dehydroshikimate + H+ + NADPH <-> NADP+ + Shikimate  (cytosol)
   Genes: CN44_RS07205

5. shikimate kinase (SHKK), EC 2.7.1.71
   ATP + Shikimate -> ADP + H+ + Shikimate 5-phosphate  (cytosol)
   Genes: 1105121.3.864_1.peg

6. 3-phosphoshikimate 1-carboxyvinyltransferase (PSCVT), EC 2.5.1.19
   Phosphoenolpyruvate + Shikimate 5-phosphate <-> 5-O-(1-Carboxyvinyl)-3-phosphoshikimate + phosphate  (cytosol)
   Genes: 1105121.3.863.peg

7. chorismate synthase (CHORS), EC 4.2.3.5
   5-O-(1-Carboxyvinyl)-3-phosphoshikimate -> chorismate + phosphate  (cytosol)
   Genes: 1105121.3.860_9.peg

8. chorismate mutase (CHORM), EC 5.4.99.5
   chorismate -> Prephenate  (cytosol)
   Genes: 1105121.3.890_10.peg

9. L-arogenate:2-oxoglutarate aminotransferase (LARGNAT), EC 2.6.1.57
   L-Arogenate + Oxaloacetate <-> L-aspartate + Prephenate  (cytosol)
   Genes: 1105121.3.1320_21.peg or 1105121.3.37_18.peg

10. prephenate dehydratase (PPNDH), EC 4.2.1.51
   H+ + Prephenate -> CO2 + H2O + keto-phenylpyruvate  (cytosol)
   Genes: 1105121.3.865_13.peg

11. Phenylalanine Transaminase (PHETA1), EC 2.6.1.1, 2.6.1.42, 2.6.1.5, 2.6.1.57, 2.6.1.58, 2.6.1.9
   2-Oxoglutarate + L-phenylalanine <-> L-glutamate + keto-phenylpyruvate  (cytosol)
   Genes: 1105121.3.1320_21.peg or 1105121.3.37_18.peg

Genes: 1105121.3.890_10.peg, 1105121.3.860_9.peg, CN44_RS10095, CN44_RS10090, CN44_RS07210, CN44_RS07200, 1105121.3.1320_21.peg, 1105121.3.37_18.peg, 1105121.3.865_13.peg, 1105121.3.863.peg, CN44_RS07205, 1105121.3.864_1.peg